Cardiolipin Biosynthesis CL(i-13:0/i-13:0/i-20:0/i-15:0) (SMP0057467, PW058388)

Organism: Homo sapiens
Category: Disease

Summary
Cardiolipin (CL) is an important component of the inner mitochondrial membrane where it constitutes about 20% of the total lipid composition. It is essential for the optimal function of numerous enzymes that are involved in mitochondrial energy metabolism. (Wikipedia) Cardiolipin biosynthesis occurs mainly in the mitochondria, but there also exists an alternative synthesis route for CDP-diacylglycerol that takes place in the endoplasmic reticulum. This second route may supplement this pathway. All membrane-localized enzymes are coloured dark green in the image. First, dihydroxyacetone phosphate (or glycerone phosphate) from glycolysis is used by the cytosolic enzyme glycerol-3-phosphate dehydrogenase [NAD(+)] to synthesize sn-glycerol 3-phosphate. Second, the mitochondrial outer membrane enzyme glycerol-3-phosphate acyltransferase esterifies an acyl-group to the sn-1 position of sn-glycerol 3-phosphate to form 1-acyl-sn-glycerol 3-phosphate (lysophosphatidic acid or LPA). Third, the enzyme 1-acyl-sn-glycerol-3-phosphate acyltransferase converts LPA into phosphatidic acid (PA or 1,2-diacyl-sn-glycerol 3-phosphate) by esterifying an acyl-group to the sn-2 position of the glycerol backbone. PA is then transferred to the inner mitochondrial membrane to continue cardiolipin synthesis. Fourth, magnesium-dependent phosphatidate cytidylyltransferase catalyzes the conversion of PA into CDP-diacylglycerol. Fifth, CDP-diacylglycerol--glycerol-3-phosphate 3-phosphatidyltransferase synthesizes phosphatidylglycerophosphate (PGP). Sixth, phosphatidylglycerophosphatase and protein-tyrosine phosphatase dephosphorylates PGP to form phosphatidylglycerol (PG). Last, cardiolipin synthase catalyzes the synthesis of cardiolipin by transferring a phosphatidyl group from a second CDP-diacylglycerol to PG. It requires a divalent metal cation cofactor. Newly synthesized cardiolipins undergo remodeling, a process carried out by the enzyme tafazzin. A mutated tafazzin gene disrupts this post-synthetic remodeling and causes Barth syndrome (BTHS), an X-linked human disease (PMID: 16973164). BTHS patients seem to lack acyl specificity and consequently, many potential cardiolipin species can exist (PMID: 16226238).

Proteins
Phosphatidate cytidylyltransferase 2 (CDS2, O95674); Cardiolipin synthase (CRLS1, Q9UJA2); CDP-diacylglycerol--glycerol-3-phosphate 3-phosphatidyltransferase, mitochondrial (PGS1, Q32NB8); Glycerol-3-phosphate acyltransferase 1, mitochondrial (GPAM, Q9HCL2); Glycerol-3-phosphate dehydrogenase [NAD(+)], cytoplasmic (GPD1, P21695); Phosphatidylglycerophosphatase and protein-tyrosine phosphatase 1 (PTPMT1, Q8WUK0); 1-acyl-sn-glycerol-3-phosphate acyltransferase epsilon (AGPAT5, Q9NUQ2)

Metabolites
CDP-DG(i-13:0/i-13:0); CDP-DG(i-20:0/i-15:0); CL(i-13:0/i-13:0/i-20:0/i-15:0); Coenzyme A; Cytidine monophosphate; Cytidine triphosphate; Dihydroxyacetone phosphate; Glycerol 3-phosphate; Hydrogen Ion; Isotridecanoyl-CoA; LPA(i-13:0/0:0); NAD; NADH; PA(i-13:0/i-13:0); PG(i-13:0/i-13:0); PGP(i-13:0/i-13:0); Phosphate; Pyrophosphate; Water

Steps
1. NADH + Dihydroxyacetone phosphate + Hydrogen Ion => NAD + Glycerol 3-phosphate; enzyme: Glycerol-3-phosphate dehydrogenase [NAD(+)], cytoplasmic (GPD1)
2. Isotridecanoyl-CoA + Glycerol 3-phosphate => Coenzyme A + LPA(i-13:0/0:0); enzyme: Glycerol-3-phosphate acyltransferase 1, mitochondrial (GPAM)
3. LPA(i-13:0/0:0) + Isotridecanoyl-CoA => Coenzyme A + PA(i-13:0/i-13:0); enzyme: 1-acyl-sn-glycerol-3-phosphate acyltransferase epsilon (AGPAT5)
4. Cytidine triphosphate + PA(i-13:0/i-13:0) => CDP-DG(i-13:0/i-13:0) + Pyrophosphate; enzyme: Phosphatidate cytidylyltransferase 2 (CDS2); EC 2.7.7.41
5. CDP-DG(i-13:0/i-13:0) + Glycerol 3-phosphate => Cytidine monophosphate + PGP(i-13:0/i-13:0); enzyme: CDP-diacylglycerol--glycerol-3-phosphate 3-phosphatidyltransferase, mitochondrial (PGS1); EC 2.7.8.5
6. Water + PGP(i-13:0/i-13:0) => Phosphate + PG(i-13:0/i-13:0); enzyme: Phosphatidylglycerophosphatase and protein-tyrosine phosphatase 1 (PTPMT1)
7. CDP-DG(i-20:0/i-15:0) + PG(i-13:0/i-13:0) => Cytidine monophosphate + CL(i-13:0/i-13:0/i-20:0/i-15:0); enzyme: Cardiolipin synthase (CRLS1)

Linked pathways
Glycolysis via Dihydroxyacetone phosphate

References
PMID 16678169, PMID 21173190, PMID 22409430, PMID 18238778, PMID 16460752, PMID 24549054, PMID 7772607, PMID 14702039, PMID 17974005